AGORA2 Enterococcus faecalis T11: Nucleotide salvage pathway
Organism: Enterococcus faecalis T11
4 reactions and 8 genes.

reaction | equation | compartment | EC | gene rule | PMID
Adenine Phosphoribosyltransferase | Adenine + 5-Phospho-alpha-D-ribose 1-diphosphate => AMP + Diphosphate | cytosol | 2.4.2.7, 2.4.2.8 | WP_002357441.1 or EFMG_RS12150 | -
Guanine Phosphoribosyltransferase | Guanine + 5-Phospho-alpha-D-ribose 1-diphosphate => GMP + Diphosphate | cytosol | 2.4.2.22, 2.4.2.7, 2.4.2.8 | WP_002356260.1 or EFMG_RS0103305 | -
Hypoxanthine Phosphoribosyltransferase (Hypoxanthine) | Hypoxanthine + 5-Phospho-alpha-D-ribose 1-diphosphate => IMP + Diphosphate | cytosol | 2.4.2.8 | WP_002356260.1 or EFMG_RS0103305 | -
uracil phosphoribosyltransferase | 5-Phospho-alpha-D-ribose 1-diphosphate + uracil => Diphosphate + UMP | cytosol | 2.4.2.9 | (EFMG_RS12310 or WP_002356624.1 or EFMG_RS14955 or WP_002379040.1) and EFMG_RS12310 | -

Genes: WP_002357441.1, EFMG_RS12150, WP_002356260.1, EFMG_RS0103305, EFMG_RS12310, WP_002356624.1, EFMG_RS14955, WP_002379040.1